One subsystem of 1550024.413 (emmamglass/ProbioticsAndWomensHealth), a genome-scale metabolic model of Ruthenibacterium lactatiformans: 11 reactions and 5 genes.
The model file names no subsystems; reactions are grouped by the subsystem or pathway that their identifiers have in BiGG, VMH, KEGG or MetaCyc, so a group may be only a fragment of its pathway.
Gene identifiers with a prefix, such as lgl:AO203_08880, appear to be sequence matches in KEGG and can belong to other species.

- trans-4-Carboxymethylenebut-2-en-4-olide + H2O ⇌ Maleylacetate + H+ in the cytosol. 4-carboxymethylenebut-2-en-4-olide lactonohydrolase (EC 3.1.1.45), encoded by lgl:AO203_08880.
- 4-Carboxymethylenebut-2-en-4-olide + H2O ⇌ H+ + Maleylacetate in the cytosol. 4-Carboxymethylenebut-2-en-4-olide lactonohydrolase (EC 3.1.1.45), encoded by lgl:AO203_08880.
- 2,5-Dichloro-carboxymethylenebut-2-en-4-olide + H2O → 2,5-Dichloro-4-oxohex-2-enedioate + H+ in the cytosol. 4-carboxymethylenebut-2-en-4-olide lactonohydrolase (EC 3.1.1.45), encoded by lgl:AO203_08880.
- 2,3,5-Trichlorodienelactone + H2O → 2,3,5-Trichloromaleylacetate + H+ in the cytosol. 2,3,5-trichlorodienelactone lactonohydrolase (EC 3.1.1.45), encoded by lgl:AO203_08880.
- 3-Chloro-cis,cis-muconate + H+ ⇌ Cl- + Protoanemonin + CO2 in the cytosol. rxn03691 (EC 5.5.1.1), encoded by psuu:Psuf_018500 or cmq:B840_09730.
- 2,4,5-Trichloro-2,5-cyclohexadiene-1-ol + H2O ⇌ 2,5-Dichloro-2,5-cyclohexadiene-1,4-diol + H+ + Cl- in the cytosol. LINB2-RXN (EC 3.8.1.5), encoded by dia:Dtpsy_1592.
- 1,3,4,6-Tetrachloro-1,4-cyclohexadiene + H2O ⇌ H+ + Cl- + 2,4,5-Trichloro-2,5-cyclohexadiene-1-ol in the cytosol. 1,3,4,6-Tetrachloro-1,4-cyclohexadiene chlorohydrolase (EC 3.8.1.5), encoded by dia:Dtpsy_1592.
- beta-BHC + H2O ⇌ beta-2,3,4,5,6-Pentachlorocyclohexanol + H+ + Cl- in the cytosol. beta-hexachlorocyclohexane halidohydrolase (EC 3.8.1.5), encoded by dia:Dtpsy_1592.
- H2O + beta-2,3,4,5,6-Pentachlorocyclohexanol ⇌ beta-2,3,5,6-Tetrachloro-1,4-cyclohexanediol + H+ + Cl- in the cytosol. beta-2,3,4,5,6-Pentachlorocyclohexanol halidohydrolase (EC 3.8.1.5), encoded by dia:Dtpsy_1592.
- H2O + Chloroacetic acid ⇌ H+ + Cl- + Glycolate in the cytosol. Chloroacetic acid halidohydrolase (EC 3.8.1.2, 3.8.1.3), encoded by fpra:CG447_01450.
- Protoanemonin + H2O ⇌ cis-Acetylacrylate + H+ in the cytosol. Protoanemonin lactonohydrolase (EC 3.1.1.45), encoded by lgl:AO203_08880.

Subsystem: Chlorocyclohexane and chlorobenzene degradation